A KEGG organism pathway
Organism: Pseudomonas shahriarae (Prokaryotes > Bacteria > other Gammaproteobacteria > Pseudomonas)
The steps and any description are KEGG's general ones. This genome's genes are matched to them by orthology.

Reaction sequence 1
(1) Pyruvate => (S)-2-Acetolactate. (S)-2-Acetolactate + CO2 <=> 2 Pyruvate (R00226, EC 2.2.1.6). Catalysed by acetolactate synthase I/II/III large subunit: HU773_000555, HU773_004840, HU773_005810; acetolactate synthase I/III small subunit: ilvN (HU773_004845).
(2) (S)-2-Acetolactate <=> 3-Hydroxy-3-methyl-2-oxobutanoic acid (R05071, EC 1.1.1.86). Catalysed by ketol-acid reductoisomerase: ilvC (HU773_004850).
(3) 3-Hydroxy-3-methyl-2-oxobutanoic acid => (R)-2,3-Dihydroxy-3-methylbutanoate. (R)-2,3-Dihydroxy-3-methylbutanoate + NADP+ <=> 3-Hydroxy-3-methyl-2-oxobutanoic acid + NADPH + H+ (R04440, EC 1.1.1.86). Catalysed by ketol-acid reductoisomerase: ilvC.
* Alternative to steps 2-3: (S)-2-Acetolactate => (R)-2,3-Dihydroxy-3-methylbutanoate. (R)-2,3-Dihydroxy-3-methylbutanoate + NADP+ <=> (S)-2-Acetolactate + NADPH + H+ (R04439, EC 1.1.1.86). Catalysed by ketol-acid reductoisomerase: ilvC.
(4) (R)-2,3-Dihydroxy-3-methylbutanoate => 3-Methyl-2-oxobutanoic acid. (R)-2,3-Dihydroxy-3-methylbutanoate <=> 3-Methyl-2-oxobutanoic acid + H2O (R04441, EC 4.2.1.9). Catalysed by dihydroxy-acid dehydratase: ilvD (HU773_026520).
(5) 3-Methyl-2-oxobutanoic acid <=> L-Valine. L-Valine + 2-Oxoglutarate <=> 3-Methyl-2-oxobutanoic acid + L-Glutamate (R01214, EC 2.6.1.42). Catalysed by branched-chain amino acid aminotransferase: HU773_017080.
(6) New starting compound: 2-Oxobutanoate => (S)-2-Aceto-2-hydroxybutanoate. Pyruvate + 2-Oxobutanoate <=> (S)-2-Aceto-2-hydroxybutanoate + CO2 (R08648, EC 2.2.1.6). Catalysed by acetolactate synthase I/II/III large subunit: HU773_000555, HU773_004840, HU773_005810; acetolactate synthase I/III small subunit: ilvN.
(7) (S)-2-Aceto-2-hydroxybutanoate <=> (R)-3-Hydroxy-3-methyl-2-oxopentanoate (R05069, EC 1.1.1.86). Catalysed by ketol-acid reductoisomerase: ilvC.
(8) (R)-3-Hydroxy-3-methyl-2-oxopentanoate => (R)-2,3-Dihydroxy-3-methylpentanoate. (R)-2,3-Dihydroxy-3-methylpentanoate + NADP+ <=> (R)-3-Hydroxy-3-methyl-2-oxopentanoate + NADPH + H+ (R05068, EC 1.1.1.86). Catalysed by ketol-acid reductoisomerase: ilvC.
(9) (R)-2,3-Dihydroxy-3-methylpentanoate => (S)-3-Methyl-2-oxopentanoic acid. (R)-2,3-Dihydroxy-3-methylpentanoate <=> (S)-3-Methyl-2-oxopentanoic acid + H2O (R05070, EC 4.2.1.9). Catalysed by dihydroxy-acid dehydratase: ilvD.
(10) (S)-3-Methyl-2-oxopentanoic acid <=> L-Isoleucine. L-Isoleucine + 2-Oxoglutarate <=> (S)-3-Methyl-2-oxopentanoic acid + L-Glutamate (R02199, EC 2.6.1.42). Catalysed by branched-chain amino acid aminotransferase: HU773_017080.

Reaction sequence 2
(1) Oxaloacetate + Acetyl-CoA => Citrate. Citrate + CoA <=> Acetyl-CoA + H2O + Oxaloacetate (R00351, EC 2.3.3.1, 2.3.3.5). Catalysed by citrate synthase: gltA (HU773_008805); 2-methylcitrate synthase: prpC (HU773_020125).
(2) Citrate => Isocitrate. Citrate <=> cis-Aconitate + H2O (R01325, EC 4.2.1.3). Catalysed by aconitate hydratase 2 / 2-methylisocitrate dehydratase: acnB (HU773_011985); aconitate hydratase A / 2-methylisocitrate dehydratase: acnA (HU773_019670). Then: Isocitrate <=> cis-Aconitate + H2O (R01900, EC 4.2.1.3). Catalysed by aconitate hydratase 2 / 2-methylisocitrate dehydratase: acnB; aconitate hydratase A / 2-methylisocitrate dehydratase: acnA. Alternatively: Citrate <=> Isocitrate (R01324, EC 4.2.1.3). Catalysed by aconitate hydratase 2 / 2-methylisocitrate dehydratase: acnB; aconitate hydratase A / 2-methylisocitrate dehydratase: acnA.
(3) Isocitrate => 2-Oxoglutarate. Isocitrate + NADP+ <=> Oxalosuccinate + NADPH + H+ (R01899, EC 1.1.1.42). Catalysed by isocitrate dehydrogenase: icd (HU773_016365), HU773_016370. Then: Oxalosuccinate <=> 2-Oxoglutarate + CO2 (R00268, EC 1.1.1.42). Catalysed by isocitrate dehydrogenase: icd, HU773_016370. Alternatively: Isocitrate + NADP+ <=> 2-Oxoglutarate + CO2 + NADPH + H+ (R00267, EC 1.1.1.42). Catalysed by isocitrate dehydrogenase: icd, HU773_016370.

Reaction sequence 3
(1) L-Glutamate => N-Acetyl-L-glutamate. Acetyl-CoA + L-Glutamate <=> CoA + N-Acetyl-L-glutamate (R00259, EC 2.3.1.1). Catalysed by glutamate N-acetyltransferase / amino-acid N-acetyltransferase: argJ (HU773_021645); amino-acid N-acetyltransferase: argA (HU773_026820).
(2) N-Acetyl-L-glutamate => N-Acetyl-L-glutamate 5-phosphate. ATP + N-Acetyl-L-glutamate <=> ADP + N-Acetyl-L-glutamate 5-phosphate (R02649, EC 2.7.2.8). Catalysed by acetylglutamate kinase: argB (HU773_000125).
(3) N-Acetyl-L-glutamate 5-phosphate => N-Acetyl-L-glutamate 5-semialdehyde. N-Acetyl-L-glutamate 5-semialdehyde + Orthophosphate + NADP+ <=> N-Acetyl-L-glutamate 5-phosphate + NADPH + H+ (R03443, EC 1.2.1.38). Catalysed by N-acetyl-gamma-glutamyl-phosphate reductase: argC (HU773_013475), argC (HU773_025295).
(4) N-Acetyl-L-glutamate 5-semialdehyde => N-Acetylornithine. N-Acetylornithine + 2-Oxoglutarate <=> N-Acetyl-L-glutamate 5-semialdehyde + L-Glutamate (R02283, EC 2.6.1.11). Catalysed by acetylornithine/N-succinyldiaminopimelate aminotransferase: HU773_019335, HU773_025595.
(5) N-Acetylornithine => L-Ornithine. N-Acetylornithine + H2O <=> Acetate + L-Ornithine (R00669, EC 3.5.1.16). Catalysed by acetylornithine deacetylase: argE (HU773_026825). Alternatively: N-Acetylornithine + L-Glutamate <=> L-Ornithine + N-Acetyl-L-glutamate (R02282, EC 2.3.1.35). Catalysed by glutamate N-acetyltransferase / amino-acid N-acetyltransferase: argJ.

Reaction sequence 4
(1) 3-Methyl-2-oxobutanoic acid + Acetyl-CoA => alpha-Isopropylmalate. alpha-Isopropylmalate + CoA <=> Acetyl-CoA + 3-Methyl-2-oxobutanoic acid + H2O (R01213, EC 2.3.3.13). Catalysed by 2-isopropylmalate synthase: leuA (HU773_006160).
(2) alpha-Isopropylmalate => (2R,3S)-3-Isopropylmalate. alpha-Isopropylmalate <=> 2-Isopropylmaleate + H2O (R03968, EC 4.2.1.33). Catalysed by 3-isopropylmalate/(R)-2-methylmalate dehydratase large subunit: leuC (HU773_018470); 3-isopropylmalate/(R)-2-methylmalate dehydratase small subunit: leuD (HU773_018465). Then: (2R,3S)-3-Isopropylmalate <=> 2-Isopropylmaleate + H2O (R04001, EC 4.2.1.33). Catalysed by 3-isopropylmalate/(R)-2-methylmalate dehydratase large subunit: leuC; 3-isopropylmalate/(R)-2-methylmalate dehydratase small subunit: leuD.
(3) (2R,3S)-3-Isopropylmalate => 4-Methyl-2-oxopentanoate. (2R,3S)-3-Isopropylmalate + NAD+ <=> (2S)-2-Isopropyl-3-oxosuccinate + NADH + H+ (R04426, EC 1.1.1.85). Catalysed by 3-isopropylmalate dehydrogenase: leuB (HU773_018455). Then: 4-Methyl-2-oxopentanoate + CO2 <=> (2S)-2-Isopropyl-3-oxosuccinate (R01652). Non-enzymatic.

Reaction sequence 5 (genes listed for only part of it)
(1) L-Aspartate => 4-Phospho-L-aspartate. ATP + L-Aspartate <=> ADP + 4-Phospho-L-aspartate (R00480, EC 2.7.2.4). Catalysed by aspartate kinase: HU773_020815.
(2) 4-Phospho-L-aspartate => L-Aspartate 4-semialdehyde. L-Aspartate 4-semialdehyde + Orthophosphate + NADP+ <=> 4-Phospho-L-aspartate + NADPH + H+ (R02291, EC 1.2.1.11). Catalysed by aspartate-semialdehyde dehydrogenase: asd (HU773_018450).
(3) L-Aspartate 4-semialdehyde => L-2,4-Diaminobutanoate. L-Glutamate + L-Aspartate 4-semialdehyde <=> 2-Oxoglutarate + L-2,4-Diaminobutanoate (R06977, EC 2.6.1.76). Catalysed by diaminobutyrate-2-oxoglutarate transaminase: HU773_010530.
(4) L-2,4-Diaminobutanoate => N(gamma)-Acetyldiaminobutyrate. Reaction R06978. No gene is listed for this step.
(5) N(gamma)-Acetyldiaminobutyrate => Ectoine. Reaction R06979. No gene is listed for this step.

Reaction sequence 6 (genes listed for only part of it)
(1) Pyruvate => (R)-2-Methylmalate. Reaction R07399. No gene is listed for this step.
(2) (R)-2-Methylmalate => 2-Methylmaleate. (R)-2-Methylmalate <=> 2-Methylmaleate + H2O (R03896, EC 4.2.1.35). Catalysed by 3-isopropylmalate/(R)-2-methylmalate dehydratase large subunit: leuC; 3-isopropylmalate/(R)-2-methylmalate dehydratase small subunit: leuD.
(3) 2-Methylmaleate => D-erythro-3-Methylmalate. 2-Methylmaleate + H2O <=> D-erythro-3-Methylmalate (R03898, EC 4.2.1.35). Catalysed by 3-isopropylmalate/(R)-2-methylmalate dehydratase large subunit: leuC; 3-isopropylmalate/(R)-2-methylmalate dehydratase small subunit: leuD.
(4) D-erythro-3-Methylmalate => 2-Oxobutanoate. 2-Oxobutanoate + CO2 + NADH + H+ <=> D-erythro-3-Methylmalate + NAD+ (R00994, EC 1.1.1.85). Catalysed by 3-isopropylmalate dehydrogenase: leuB.

Further reactions
* 2-Oxoglutarate <=> L-Glutamate. L-Alanine + 2-Oxoglutarate <=> Pyruvate + L-Glutamate (R00258, EC 2.6.1.2). Catalysed by alanine-synthesizing transaminase: HU773_010275.
* Links 2-Oxoglutarate + L-Phenylalanine and L-Glutamate + Phenylpyruvate. L-Phenylalanine + 2-Oxoglutarate <=> Phenylpyruvate + L-Glutamate (R00694, EC 2.6.1.1). Catalysed by aspartate aminotransferase: HU773_008270.
* Links 2-Oxoglutarate + L-Tyrosine and L-Glutamate + 3-(4-Hydroxyphenyl)pyruvate. L-Tyrosine + 2-Oxoglutarate <=> 3-(4-Hydroxyphenyl)pyruvate + L-Glutamate (R00734, EC 2.6.1.1). Catalysed by aspartate aminotransferase: HU773_008270.
* 2-Oxoglutarate => Succinyl-CoA. 2-Oxoglutarate + CoA + NAD+ <=> Succinyl-CoA + CO2 + NADH + H+ (R08549, EC 1.2.1.105). Catalysed by 2-oxoglutarate dehydrogenase E1 component: HU773_008830; dihydrolipoyl dehydrogenase: lpdA (HU773_008840), lpdA (HU773_017075); 2-oxoglutarate dehydrogenase E2 component (dihydrolipoamide succinyltransferase): odhB (HU773_008835).
* 2-Oxoadipate => Glutaryl-CoA. 2-Oxoadipate + CoA + NAD+ <=> Glutaryl-CoA + CO2 + NADH + H+ (R01933, EC 1.2.1.-). Catalysed by dihydrolipoyl dehydrogenase: lpdA; 2-oxoglutarate dehydrogenase E2 component (dihydrolipoamide succinyltransferase): odhB.
* 2-Oxoadipate <=> L-2-Aminoadipate. L-2-Aminoadipate + 2-Oxoglutarate <=> 2-Oxoadipate + L-Glutamate (R01939, EC 2.6.1.39). Catalysed by 2-aminoadipate transaminase: HU773_009355.
* Pyruvate => Acetyl-CoA. Pyruvate + CoA + NAD+ <=> Acetyl-CoA + CO2 + NADH + H+ (R00209, EC 1.2.1.104). Catalysed by pyruvate dehydrogenase E1 component: aceE (HU773_003010), mdeB (HU773_012490), aceE (HU773_016775); dihydrolipoyl dehydrogenase: lpdA; pyruvate dehydrogenase E2 component (dihydrolipoyllysine-residue acetyltransferase): aceF (HU773_003005), HU773_017585.
* 3-Methyl-2-oxobutanoic acid => 2-Methylpropanoyl-CoA. 3-Methyl-2-oxobutanoic acid + CoA + NAD+ <=> 2-Methylpropanoyl-CoA + CO2 + NADH + H+ (R01210, EC 1.2.1.25). Catalysed by 2-oxoisovalerate dehydrogenase E1 component subunit alpha: HU773_017060; 2-oxoisovalerate dehydrogenase E1 component subunit beta: HU773_017065; dihydrolipoyl dehydrogenase: lpdA; 2-oxoisovalerate dehydrogenase E2 component (dihydrolipoyl transacylase): HU773_017070.
* 2-Oxobutanoate <=> (S)-2-Aminobutanoate. (S)-2-Aminobutanoate + 2-Oxoglutarate <=> 2-Oxobutanoate + L-Glutamate (R10991, EC 2.6.1.42). Catalysed by branched-chain amino acid aminotransferase: HU773_017080.
* (S)-3-Methyl-2-oxopentanoic acid => (S)-2-Methylbutanoyl-CoA. (S)-3-Methyl-2-oxopentanoic acid + CoA + NAD+ <=> (S)-2-Methylbutanoyl-CoA + CO2 + NADH + H+ (R03171, EC 1.2.1.25). Catalysed by 2-oxoisovalerate dehydrogenase E1 component subunit alpha: HU773_017060; 2-oxoisovalerate dehydrogenase E1 component subunit beta: HU773_017065; dihydrolipoyl dehydrogenase: lpdA; 2-oxoisovalerate dehydrogenase E2 component (dihydrolipoyl transacylase): HU773_017070.
* Oxaloacetate <=> L-Aspartate. L-Aspartate + 2-Oxoglutarate <=> Oxaloacetate + L-Glutamate (R00355, EC 2.6.1.1). Catalysed by aspartate aminotransferase: HU773_008270.
* alpha-Isopropylmalate => (2R,3S)-3-Isopropylmalate. (2R,3S)-3-Isopropylmalate <=> alpha-Isopropylmalate (R10170, EC 4.2.1.33). Catalysed by 3-isopropylmalate/(R)-2-methylmalate dehydratase large subunit: leuC; 3-isopropylmalate/(R)-2-methylmalate dehydratase small subunit: leuD.
* (2R,3S)-3-Isopropylmalate => 4-Methyl-2-oxopentanoate. (2R,3S)-3-Isopropylmalate + NAD+ <=> 4-Methyl-2-oxopentanoate + CO2 + NADH + H+ (R10052, EC 1.1.1.85). Catalysed by 3-isopropylmalate dehydrogenase: leuB.
* 4-Methyl-2-oxopentanoate <=> L-Leucine. L-Leucine + 2-Oxoglutarate <=> 4-Methyl-2-oxopentanoate + L-Glutamate (R01090, EC 2.6.1.42). Catalysed by branched-chain amino acid aminotransferase: HU773_017080.
* 4-Methyl-2-oxopentanoate => 3-Methylbutanoyl-CoA. 4-Methyl-2-oxopentanoate + CoA + NAD+ <=> 3-Methylbutanoyl-CoA + CO2 + NADH + H+ (R01651, EC 1.2.1.25). Catalysed by 2-oxoisovalerate dehydrogenase E1 component subunit alpha: HU773_017060; 2-oxoisovalerate dehydrogenase E1 component subunit beta: HU773_017065; dihydrolipoyl dehydrogenase: lpdA; 2-oxoisovalerate dehydrogenase E2 component (dihydrolipoyl transacylase): HU773_017070.
* L-Alanine <=> Pyruvate. L-Alanine + Glyoxylate <=> Pyruvate + Glycine (R00369, EC 2.6.1.-). Catalysed by 2-aminoadipate transaminase: HU773_009355.
* 2-(2'-Methylthio)ethylmalic acid <=> 3-(2'-Methylthio)ethylmalic acid (R08620, EC 4.2.1.170). Catalysed by 3-isopropylmalate/(R)-2-methylmalate dehydratase large subunit: leuC.
* Links 2-Oxo-5-methylthiopentanoic acid and Homomethionine. 2-Oxo-5-methylthiopentanoic acid + L-Amino acid <=> Homomethionine + 2-Oxo acid (R08622, EC 2.6.1.-). Catalysed by branched-chain amino acid aminotransferase: HU773_017080.
* 2-(3'-Methylthio)propylmalic acid <=> 3-(3'-Methylthio)propylmalic acid (R08624, EC 4.2.1.170). Catalysed by 3-isopropylmalate/(R)-2-methylmalate dehydratase large subunit: leuC.
* Links 2-Oxo-6-methylthiohexanoic acid and Dihomomethionine. 2-Oxo-6-methylthiohexanoic acid + L-Amino acid <=> Dihomomethionine + 2-Oxo acid (R08626, EC 2.6.1.-). Catalysed by branched-chain amino acid aminotransferase: HU773_017080.
* 2-(4'-Methylthio)butylmalic acid <=> 3-(4'-Methylthio)butylmalic acid (R08628, EC 4.2.1.170). Catalysed by 3-isopropylmalate/(R)-2-methylmalate dehydratase large subunit: leuC.
* 2-(5'-Methylthio)pentylmalic acid <=> 3-(5'-Methylthio)pentylmalic acid (R08634, EC 4.2.1.170). Catalysed by 3-isopropylmalate/(R)-2-methylmalate dehydratase large subunit: leuC.
* 2-(6'-Methylthio)hexylmalic acid <=> 3-(6'-Methylthio)hexylmalic acid (R08641, EC 4.2.1.170). Catalysed by 3-isopropylmalate/(R)-2-methylmalate dehydratase large subunit: leuC.
* 2-(7'-Methylthio)heptylmalic acid <=> 3-(7'-Methylthio)heptylmalic acid (R08645, EC 4.2.1.170). Catalysed by 3-isopropylmalate/(R)-2-methylmalate dehydratase large subunit: leuC.

This pathway is 2-Oxocarboxylic acid metabolism - Pseudomonas shahriarae.
KEGG pathway pshh01210
Class: Pathway map

2-Oxocarboxylic acids, also called 2-oxo acids and alpha-keto acids, are the most elementary set of metabolites that includes pyruvate (2-oxopropanoate), 2-oxobutanoate, oxaloacetate (2-oxosuccinate) and 2-oxoglutarate. This diagram illustrates the architecture of chain extension and modification reaction modules for 2-oxocarboxylic acids. The chain extension module RM001 is a tricarboxylic pathway where acetyl-CoA derived carbon is used to extend the chain length by one. The chain modification modules RM002 (including RM032) and RM033, together with a reductive amination step (RC00006 or RC00036), generate basic and branched-chain amino acids, respectively. The modification module RM030 is used in the biosynthesis of glucosinolates, a class of plant secondary metabolites, for conversion to oxime followed by addition of thio-glucose moiety. Furthermore, the chain extension from 2-oxoadipate to 2-oxosuberate is followed by coenzyme B biosynthesis in methonogenic archaea.

Modules complete in this genome
* Valine/isoleucine biosynthesis, pyruvate => valine / 2-oxobutanoate => isoleucine (M00019)
* Ornithine biosynthesis, glutamate => ornithine (M00028)
* Citrate cycle, first carbon oxidation, oxaloacetate => 2-oxoglutarate (M00010)
* Citrate cycle, second carbon oxidation, 2-oxoglutarate => oxaloacetate (M00011)
* Leucine biosynthesis, 2-oxoisovalerate => 2-oxoisocaproate (M00432)
* Pyruvate oxidation, pyruvate => acetyl-CoA (M00307)

Related pathways
* Citrate cycle (TCA cycle); Arginine biosynthesis; Alanine, aspartate and glutamate metabolism; Glycine, serine and threonine metabolism; Cysteine and methionine metabolism; Valine, leucine and isoleucine biosynthesis; Lysine biosynthesis; Lysine degradation; Pyruvate metabolism; Propanoate metabolism; Methane metabolism
